Path2Models BMID000000141519: Propanoate metabolism
Organism: Escherichia coli O103:H2 (strain 12009 / EHEC)
21 reactions and 39 genes.
The model assigns no subsystems; reactions are grouped by the KEGG pathway of their KEGG reaction, so a group may be only a fragment of its pathway. Arrows are two-way because the pipeline did not curate directions.

1. Acetyl-CoA:acetyl-CoA C-acetyltransferase, EC 2.3.1.16, 2.3.1.9
   CoA + acetoacetyl-CoA(4-) ⇌ 2 acetyl-CoA(4-)  (intracellular)
   Genes: ECO103_3404
   KEGG R00238

2. Acetyl-CoA:carbon-dioxide ligase (ADP-forming), EC 6.4.1.2
   H(+) + malonyl-CoA(5-) + ADP + phosphate ⇌ acetyl-CoA(4-) + ATP + bicarbonate  (intracellular)
   Genes: ECO103_0183 or ECO103_2780 or ECO103_3994 or ECO103_3995
   KEGG R00742

3. 3-Hydroxypropionyl-CoA hydro-lyase, EC 4.2.1.116, 4.2.1.17
   H2O + acryloyl-CoA(4-) ⇌ 3-hydroxypropanoyl-CoA(4-)  (intracellular)
   Genes: ECO103_1530 or ECO103_2805 or ECO103_4319 or MetaCyc_GJA9_327_MONOMER
   KEGG R03045

4. beta-alanine:2-oxoglutarate aminotransferase, EC 2.6.1.19, 2.6.1.55
   3-oxopropanoate + L-glutamate ⇌ beta-alanine zwitterion + 2-oxoglutarate  (intracellular)
   Genes: ECO103_1466 or ECO103_3203 or MetaCyc_GJA9_3311_MONOMER
   KEGG R00908

5. L-Alanine:3-oxopropanoate aminotransferase, EC 2.6.1.18
   3-oxopropanoate + L-alanine zwitterion ⇌ beta-alanine zwitterion + pyruvate  (intracellular)
   Genes: ECO103_1466 or ECO103_3203
   KEGG R00907

6. (2S,3R)-3-hydroxybutane-1,2,3-tricarboxylate pyruvate-lyase (succinate-forming), EC 4.1.3.30
   pyruvate + succinate(2-) ⇌ (2S,3R)-3-hydroxybutane-1,2,3-tricarboxylate  (intracellular)
   Genes: ECO103_0314 or MetaCyc_GJA9_324_MONOMER
   KEGG R00409

7. (2S,3R)-3-Hydroxybutane-1,2,3-tricarboxylate hydro-lyase, EC 4.2.1.99
   (2S,3R)-3-hydroxybutane-1,2,3-tricarboxylate ⇌ (Z)-but-2-ene-1,2,3-tricarboxylate + H2O  (intracellular)
   Genes: ECO103_0118 or MetaCyc_GJA9_119_MONOMER
   KEGG R04425

8. 2-Hydroxybutane-1,2,3-tricarboxylate hydro-lyase, EC 4.2.1.79
   (2R,3S)-2-methylcitrate ⇌ (Z)-but-2-ene-1,2,3-tricarboxylate + H2O  (intracellular)
   Genes: ECO103_0316
   KEGG R04424

9. glycerone-phosphate phosphate-lyase (methylglyoxal-forming), EC 4.2.3.3
   methylglyoxal + phosphate ⇌ glycerone phosphate  (intracellular)
   Genes: ECO103_1009 or MetaCyc_GJA9_1040_MONOMER
   KEGG R01016

10. Propane-1,2-diol:NAD+ oxidoreductase, EC 1.1.1.77
   H(+) + NADH(2-) + (S)-lactaldehyde ⇌ propane-1,2-diol + NAD(+)  (intracellular)
   Genes: ECO103_3342
   KEGG R02257

11. Propane-1,3-diol:NAD+ 1-oxidoreductase, EC 1.1.1.1, 1.1.1.202
   H(+) + NADH(2-) + propanal ⇌ propan-1-ol + NAD(+)  (intracellular)
   Genes: MetaCyc_GJA9_348_MONOMER or MetaCyc_GJA9_1653_MONOMER or MetaCyc_GJA9_3058_MONOMER or MetaCyc_GJA9_3821_MONOMER
   KEGG R02377

12. ATP:propanoate phosphotransferase, EC 2.7.2.1, 2.7.2.15
   ATP + propionate ⇌ propanoyl phosphate + ADP  (intracellular)
   Genes: ECO103_3862 or ECO103_2760 or MetaCyc_GJA9_3995_MONOMER
   KEGG R01353

13. propanoyl-CoA:phosphate propanoyltransferase, EC 2.3.1.8, 2.3.1.n10
   CoA + propanoyl phosphate ⇌ propionyl-CoA(4-) + phosphate  (intracellular)
   Genes: ECO103_2761
   KEGG R00921

14. propanoyl-CoA:formate C-propanoyltransferase, EC 2.3.1.54
   formate + propionyl-CoA(4-) ⇌ CoA + 2-oxobutanoate  (intracellular)
   Genes: ECO103_0867 or ECO103_0946 or ECO103_3861 or ECO103_4707
   KEGG R06987

15. (S)-methylmalonyl-CoA carboxy-lyase (propanoyl-CoA-forming), EC 4.1.1.41
   H(+) + (S)-methylmalonyl-CoA(5-) ⇌ CO(2) + propionyl-CoA(4-)  (intracellular)
   Genes: ECO103_3493
   KEGG R00923

16. Propionyladenylate:CoA propionyltransferase, EC 6.2.1.1, 6.2.1.17
   H(+) + AMP + propionyl-CoA(4-) ⇌ CoA + propanoyl-AMP(1-)  (intracellular)
   Genes: ECO103_0317 or ECO103_4820
   KEGG R00926

17. ATP:propanoate adenylyltransferase, EC 2.8.3.1, 6.2.1.1, 6.2.1.17
   H(+) + ATP + propionate ⇌ diphosphate(3-) + propanoyl-AMP(1-)  (intracellular)
   Genes: ECO103_0317 or ECO103_4820
   KEGG R01354

18. propanoyl-CoA:oxaloacetate C-propanoyltransferase (thioester-hydrolysing, 1-carboxyethyl-forming), EC 2.3.3.5, 4.1.3.31
   H2O + oxaloacetate + propionyl-CoA(4-) ⇌ H(+) + (2R,3S)-2-methylcitrate + CoA  (intracellular)
   Genes: ECO103_0315
   KEGG R00931

19. Succinate:CoA ligase (ADP-forming), EC 6.2.1.4, 6.2.1.5
   ADP + phosphate + succinyl-CoA(5-) ⇌ CoA + succinate(2-) + ATP  (intracellular)
   Genes: ECO103_0721 or ECO103_0722
   KEGG R00405

20. Succinate:CoA ligase (GDP-forming), EC 6.2.1.4
   H(+) + CoA + succinate(2-) + GTP ⇌ GDP(2-) + phosphate + succinyl-CoA(5-)  (intracellular)
   Genes: ECO103_0721 or ECO103_0722
   KEGG R00432

21. (R)-Methylmalonyl-CoA CoA-carbonylmutase, EC 5.4.99.2
   succinyl-CoA(5-) ⇌ (R)-methylmalonyl-CoA(5-)  (intracellular)
   Genes: ECO103_3491
   KEGG R00833